protein (wtscott31/megasphaera-mjr8396c-gem): PWY-8140
Organism: Bifidobacterium adolescentis
5 reactions and 2 genes.

- L-Glutamine <=> D-Glutamine in the cytosol. glutamine racemase (EC 5.1.1.10, 5.1.1.1), encoded by WP_003808927.1 or WP_033499216.1. KEGG R00579; MetaNetX MNXR106589.
- L-Serine <=> D-Serine in the cytosol. serine racemase (EC 5.1.1.10, 5.1.1.1), encoded by WP_003808927.1 or WP_033499216.1. KEGG R00589; MetaNetX MNXR104348.
- Ornithine <=> D-Ornithine in the cytosol. ornithine racemase (EC 5.1.1.10, 5.1.1.1), encoded by WP_003808927.1 or WP_033499216.1. KEGG R00672; MetaNetX MNXR106636.
- L-Cysteine <=> D-Cysteine in the cytosol. 2-Amino-3-mercaptopropionic acid racemase (EC 5.1.1.10, 5.1.1.1), encoded by WP_003808927.1 or WP_033499216.1. KEGG R00903; MetaNetX MNXR106740.
- L-Amino acid <=> D-Amino acid in the cytosol. amino-acid racemase (EC 5.1.1.10, 5.1.1.1), encoded by WP_003808927.1 or WP_033499216.1. KEGG R01265; MetaNetX MNXR106895.